Glycerophospholipid Metabolism in an organism or community that the file does not name (part 1 of 2)
Subsystem of 145 (SBRG/bigg_models), a genome-scale metabolic model of an organism or community that the file does not name. It holds 246 reactions and 24 genes.

1. Acyl-(acyl carrier protein):phosphate acyltransferase (C12:0)
   Phosphate + H+ + Dodecanoyl-ACP (n-C12:0ACP) -> Dodecanoly-phosphate (n-C12:0) + acyl carrier protein  (cytosol)
   Genes: ECs1472 and ECs1468

2. Acyl-phosphate:glycerol-3-phosphate acyltransferase (C12:0)
   Dodecanoly-phosphate (n-C12:0) + Glycerol 3-phosphate -> Phosphate + 1-dodecanoyl-sn-glycerol 3-phosphate + H+  (cytosol)
   Genes: ECs3942

3. 1-tetradecanoyl-sn-glycerol 3-phosphate O-acyltransferase (n-C12:0), EC 2.3.1.51
   Dodecanoyl-ACP (n-C12:0ACP) + 1-dodecanoyl-sn-glycerol 3-phosphate -> acyl carrier protein + 1,2-didodecanoyl-sn-glycerol 3-phosphate  (cytosol)
   Genes: ECs3902

4. CDP-diacylglycerol synthetase (n-C12:0), EC 2.7.7.41
   CTP + H+ + 1,2-didodecanoyl-sn-glycerol 3-phosphate -> Diphosphate + CDP-1,2-didodecanoylglycerol  (cytosol)
   Genes: ECs0177

5. CDP-Diacylglycerol pyrophostatase (n-C12:0), EC 3.6.1.26
   H2O + CDP-1,2-didodecanoylglycerol -> CMP + 2 H+ + 1,2-didodecanoyl-sn-glycerol 3-phosphate  (cytosol)
   Genes: ECs4843

6. Phosphatidate phosphatase (n-C12:0)
   1,2-didodecanoyl-sn-glycerol 3-phosphate + H2O -> Phosphate + 1,2-Diacyl-sn-glycerol (didodecanoyl, n-C12:0)  (cytosol)
   Genes: ECs1851

7. Diacylglycerol kinase (n-C12:0)
   1,2-Diacyl-sn-glycerol (didodecanoyl, n-C12:0) + ATP -> 1,2-didodecanoyl-sn-glycerol 3-phosphate + H+ + ADP  (cytosol)
   Genes: ECs5025

8. Phosphatidylglycerol synthase (n-C12:0), EC 2.7.8.5
   CDP-1,2-didodecanoylglycerol + Glycerol 3-phosphate -> CMP + H+ + Phosphatidylglycerophosphate (didodecanoyl, n-C12:0)  (cytosol)
   Genes: ECs2650

9. Phosphatidylglycerol phosphate phosphatase (n-C14:0), EC 3.1.3.27
   H2O + Phosphatidylglycerophosphate (didodecanoyl, n-C12:0) -> Phosphatidylglycerol (didodecanoyl, n-C12:0) + Phosphate  (cytosol)
   Genes: ECs1851 or ECs0471

10. Lysophospholipase L2 (acyltransferase, 2-acyl-glycerophosphoethanolamine, n-C12:0)
   Phosphatidylglycerol (didodecanoyl, n-C12:0) + 2-Acyl-sn-glycero-3-phosphoethanolamine (n-C12:0) -> sn-Glycero-3-phosphoethanolamine + acyl phosphatidylglycerol (n-C12:0)  (cytosol)
   Genes: ECs4755

11. Glycerophosphodiester phosphodiesterase (Glycerophosphoethanolamine), EC 3.1.4.2, 3.1.4.46
   sn-Glycero-3-phosphoethanolamine + H2O -> H+ + Glycerol 3-phosphate + Ethanolamine  (cytosol)
   Genes: ECs4295

12. Acyl-phosphate:glycerol-3-phosphate acyltransferase (C14:0)
   Tetradecanoyl-phosphate (n-C14:0) + Glycerol 3-phosphate -> Phosphate + H+ + 1-tetradecanoyl-sn-glycerol 3-phosphate  (cytosol)
   Genes: ECs3942

13. 1-tetradecanoyl-sn-glycerol 3-phosphate O-acyltransferase (n-C14:0), EC 2.3.1.51
   Myristoyl-ACP (n-C14:0ACP) + 1-tetradecanoyl-sn-glycerol 3-phosphate -> acyl carrier protein + 1,2-ditetradecanoyl-sn-glycerol 3-phosphate  (cytosol)
   Genes: ECs3902

14. CDP-diacylglycerol synthetase (n-C14:0), EC 2.7.7.41
   1,2-ditetradecanoyl-sn-glycerol 3-phosphate + CTP + H+ -> Diphosphate + CDP-1,2-ditetradecanoylglycerol  (cytosol)
   Genes: ECs0177

15. CDP-Diacylglycerol pyrophostatase (n-C14:0), EC 3.6.1.26
   CDP-1,2-ditetradecanoylglycerol + H2O -> 1,2-ditetradecanoyl-sn-glycerol 3-phosphate + CMP + 2 H+  (cytosol)
   Genes: ECs4843

16. Phosphatidate phosphatase (n-C14:0)
   1,2-ditetradecanoyl-sn-glycerol 3-phosphate + H2O -> Phosphate + 1,2-Diacyl-sn-glycerol (ditetradecanoyl, n-C14:0)  (cytosol)
   Genes: ECs1851

17. Diacylglycerol kinase (n-C14:0)
   ATP + 1,2-Diacyl-sn-glycerol (ditetradecanoyl, n-C14:0) -> 1,2-ditetradecanoyl-sn-glycerol 3-phosphate + H+ + ADP  (cytosol)
   Genes: ECs5025

18. Phosphatidylglycerol synthase (n-C14:0)
   Glycerol 3-phosphate + CDP-1,2-ditetradecanoylglycerol -> CMP + H+ + Phosphatidylglycerophosphate (ditetradecanoyl, n-C14:0)  (cytosol)
   Genes: ECs2650

19. Phosphatidylglycerol phosphate phosphatase (n-C14:0)
   H2O + Phosphatidylglycerophosphate (ditetradecanoyl, n-C14:0) -> Phosphate + Phosphatidylglycerol (ditetradecanoyl, n-C14:0)  (cytosol)
   Genes: ECs1851 or ECs0471

20. Lysophospholipase L2 (acyltransferase, 2-acyl-glycerophosphoethanolamine, n-C14:0)
   Phosphatidylglycerol (ditetradecanoyl, n-C14:0) + 2-Acyl-sn-glycero-3-phosphoethanolamine (n-C14:0) -> sn-Glycero-3-phosphoethanolamine + acyl phosphatidylglycerol (n-C14:0)  (cytosol)
   Genes: ECs4755

21. Lysophospholipase L2 (acyltransferase, 2-acyl-glycerophosphoglycerol, n-C14:0)
   2-Acyl-sn-glycero-3-phosphoglycerol (n-C14:0) + Phosphatidylglycerol (ditetradecanoyl, n-C14:0) -> acyl phosphatidylglycerol (n-C14:0) + Glycerophosphoglycerol  (cytosol)
   Genes: ECs4755

22. Glycerophosphodiester phosphodiesterase (Glycerophosphoglycerol), EC 3.1.4.46
   H2O + Glycerophosphoglycerol -> Glycerol + Glycerol 3-phosphate + H+  (cytosol)
   Genes: ECs4295

23. Acyl-phosphate:glycerol-3-phosphate acyltransferase (C14:1)
   Tetradecanoyl-phosphate (n-C14:1) + Glycerol 3-phosphate -> Phosphate + H+ + 1-tetradec-7-enoyl-sn-glycerol 3-phosphate  (cytosol)
   Genes: ECs3942

24. 1-tetradec-7-enoyl-sn-glycerol 3-phosphate O-acyltransferase (n-C14:1), EC 2.3.1.51
   1-tetradec-7-enoyl-sn-glycerol 3-phosphate + cis-tetradec-7-enoyl-[acyl-carrier protein] (n-C14:1) -> acyl carrier protein + 1,2-ditetradec-7-enoyl-sn-glycerol 3-phosphate  (cytosol)
   Genes: ECs3902

25. CDP-diacylglycerol synthetase (n-C14:1), EC 2.7.7.41
   CTP + H+ + 1,2-ditetradec-7-enoyl-sn-glycerol 3-phosphate -> Diphosphate + CDP-1,2-ditetradec-7-enoylglycerol  (cytosol)
   Genes: ECs0177

26. CDP-Diacylglycerol pyrophostatase (n-C14:1), EC 3.6.1.26
   H2O + CDP-1,2-ditetradec-7-enoylglycerol -> CMP + 2 H+ + 1,2-ditetradec-7-enoyl-sn-glycerol 3-phosphate  (cytosol)
   Genes: ECs4843

27. Phosphatidate phosphatase (n-C14:1)
   1,2-ditetradec-7-enoyl-sn-glycerol 3-phosphate + H2O -> 1,2-Diacyl-sn-glycerol (ditetradec-7-enoyl, n-C14:1) + Phosphate  (cytosol)
   Genes: ECs1851

28. Diacylglycerol kinase (n-C14:1)
   1,2-Diacyl-sn-glycerol (ditetradec-7-enoyl, n-C14:1) + ATP -> H+ + 1,2-ditetradec-7-enoyl-sn-glycerol 3-phosphate + ADP  (cytosol)
   Genes: ECs5025

29. Phosphatidylglycerol synthase (n-C14:1)
   CDP-1,2-ditetradec-7-enoylglycerol + Glycerol 3-phosphate -> Phosphatidylglycerophosphate (ditetradec-7-enoyl, n-C14:1) + H+ + CMP  (cytosol)
   Genes: ECs2650

30. Phosphatidylglycerol phosphate phosphatase (n-C14:1)
   H2O + Phosphatidylglycerophosphate (ditetradec-7-enoyl, n-C14:1) -> Phosphate + Phosphatidylglycerol (ditetradec-7-enoyl, n-C14:1)  (cytosol)
   Genes: ECs1851 or ECs0471

31. Lysophospholipase L2 (acyltransferase, 2-acyl-glycerophosphoethanolamine, n-C14:1)
   Phosphatidylglycerol (ditetradec-7-enoyl, n-C14:1) + 2-Acyl-sn-glycero-3-phosphoethanolamine (n-C14:1) -> sn-Glycero-3-phosphoethanolamine + acyl phosphatidylglycerol (n-C14:1)  (cytosol)
   Genes: ECs4755

32. Lysophospholipase L2 (acyltransferase, 2-acyl-glycerophosphoglycerol, n-C14:1)
   2-Acyl-sn-glycero-3-phosphoglycerol (n-C14:1) + Phosphatidylglycerol (ditetradec-7-enoyl, n-C14:1) -> Glycerophosphoglycerol + acyl phosphatidylglycerol (n-C14:1)  (cytosol)
   Genes: ECs4755

33. Phosphatidylserine syntase (n-C14:1)
   L-Serine + CDP-1,2-ditetradec-7-enoylglycerol -> CMP + H+ + phosphatidylserine (ditetradec-7-enoyl, n-C14:1)  (cytosol)
   Genes: ECs3452

34. Phosphatidylserine decarboxylase (n-C14:1)
   phosphatidylserine (ditetradec-7-enoyl, n-C14:1) + H+ -> CO2 + phosphatidylethanolamine (ditetradec-7-enoyl, n-C14:1)  (cytosol)
   Genes: ECs5139

35. Acyl-phosphate:glycerol-3-phosphate acyltransferase (C16:0)
   Hexadecanoyl-phosphate (n-C16:0) + Glycerol 3-phosphate -> Phosphate + H+ + 1-hexadecanoyl-sn-glycerol 3-phosphate  (cytosol)
   Genes: ECs3942

36. 1-hexadecanoyl-sn-glycerol 3-phosphate O-acyltransferase (n-C16:0), EC 2.3.1.51
   Palmitoyl-ACP (n-C16:0ACP) + 1-hexadecanoyl-sn-glycerol 3-phosphate -> acyl carrier protein + 1,2-dihexadecanoyl-sn-glycerol 3-phosphate  (cytosol)
   Genes: ECs3902

37. CDP-diacylglycerol synthetase (n-C16:0), EC 2.7.7.41
   H+ + CTP + 1,2-dihexadecanoyl-sn-glycerol 3-phosphate -> Diphosphate + CDP-1,2-dihexadecanoylglycerol  (cytosol)
   Genes: ECs0177

38. CDP-Diacylglycerol pyrophostatase (n-C16:0), EC 3.6.1.26
   H2O + CDP-1,2-dihexadecanoylglycerol -> CMP + 2 H+ + 1,2-dihexadecanoyl-sn-glycerol 3-phosphate  (cytosol)
   Genes: ECs4843

39. Phosphatidate phosphatase (n-C16:0), EC 3.1.3.4
   1,2-dihexadecanoyl-sn-glycerol 3-phosphate + H2O -> Phosphate + 1,2-Diacyl-sn-glycerol (dihexadecanoyl, n-C16:0)  (cytosol)
   Genes: ECs1851

40. Diacylglycerol kinase (n-C16:0), EC 2.7.1.107
   1,2-Diacyl-sn-glycerol (dihexadecanoyl, n-C16:0) + ATP -> 1,2-dihexadecanoyl-sn-glycerol 3-phosphate + H+ + ADP  (cytosol)
   Genes: ECs5025

41. Phosphatidylglycerol synthase (n-C16:0), EC 2.7.8.5
   Glycerol 3-phosphate + CDP-1,2-dihexadecanoylglycerol -> H+ + CMP + Phosphatidylglycerophosphate (dihexadecanoyl, n-C16:0)  (cytosol)
   Genes: ECs2650

42. Phosphatidylglycerol phosphate phosphatase (n-C16:0), EC 3.1.3.27
   H2O + Phosphatidylglycerophosphate (dihexadecanoyl, n-C16:0) -> Phosphatidylglycerol (dihexadecanoyl, n-C16:0) + Phosphate  (cytosol)
   Genes: ECs0471 or ECs1851

43. Lysophospholipase L2 (acyltransferase, 2-acyl-glycerophosphoethanolamine, n-C16:0)
   2-Acyl-sn-glycero-3-phosphoethanolamine (n-C16:0) + Phosphatidylglycerol (dihexadecanoyl, n-C16:0) -> acyl phosphatidylglycerol (n-C16:0) + sn-Glycero-3-phosphoethanolamine  (cytosol)
   Genes: ECs4755

44. Lysophospholipase L2 (acyltransferase, 2-acyl-glycerophosphoglycerol, n-C16:0)
   Phosphatidylglycerol (dihexadecanoyl, n-C16:0) + 2-Acyl-sn-glycero-3-phosphoglycerol (n-C16:0) -> acyl phosphatidylglycerol (n-C16:0) + Glycerophosphoglycerol  (cytosol)
   Genes: ECs4755

45. Phosphatidylserine syntase (n-C16:0), EC 2.7.8.8
   CDP-1,2-dihexadecanoylglycerol + L-Serine -> CMP + H+ + phosphatidylserine (dihexadecanoyl, n-C16:0)  (cytosol)
   Genes: ECs3452

46. Phosphatidylserine decarboxylase (n-C16:0), EC 4.1.1.65
   phosphatidylserine (dihexadecanoyl, n-C16:0) + H+ -> CO2 + phosphatidylethanolamine (dihexadecanoyl, n-C16:0)  (cytosol)
   Genes: ECs5139

47. Acyl-phosphate:glycerol-3-phosphate acyltransferase (C16:1)
   Hexadecanoyl-phosphate (n-C16:1) + Glycerol 3-phosphate -> Phosphate + H+ + 1-hexadec-9-enoyl-sn-glycerol 3-phosphate  (cytosol)
   Genes: ECs3942

48. 1-hexadec-7-enoyl-sn-glycerol 3-phosphate O-acyltransferase (n-C16:1), EC 2.3.1.51
   cis-hexadec-9-enoyl-[acyl-carrier protein] (n-C16:1) + 1-hexadec-9-enoyl-sn-glycerol 3-phosphate -> acyl carrier protein + 1,2-dihexadec-9-enoyl-sn-glycerol 3-phosphate  (cytosol)
   Genes: ECs3902

49. CDP-diacylglycerol synthetase (n-C16:1), EC 2.7.7.41
   CTP + H+ + 1,2-dihexadec-9-enoyl-sn-glycerol 3-phosphate -> CDP-1,2-dihexadec-9-enoylglycerol + Diphosphate  (cytosol)
   Genes: ECs0177

50. CDP-Diacylglycerol pyrophostatase (n-C16:1), EC 3.6.1.26
   H2O + CDP-1,2-dihexadec-9-enoylglycerol -> 1,2-dihexadec-9-enoyl-sn-glycerol 3-phosphate + 2 H+ + CMP  (cytosol)
   Genes: ECs4843

51. Phosphatidate phosphatase (n-C16:1)
   1,2-dihexadec-9-enoyl-sn-glycerol 3-phosphate + H2O -> Phosphate + 1,2-Diacyl-sn-glycerol (dihexadec-9-enoyl, n-C16:1)  (cytosol)
   Genes: ECs1851

52. Diacylglycerol kinase (n-C16:1)
   ATP + 1,2-Diacyl-sn-glycerol (dihexadec-9-enoyl, n-C16:1) -> 1,2-dihexadec-9-enoyl-sn-glycerol 3-phosphate + H+ + ADP  (cytosol)
   Genes: ECs5025

53. Phosphatidylglycerol synthase (n-C16:1), EC 2.7.8.5
   CDP-1,2-dihexadec-9-enoylglycerol + Glycerol 3-phosphate -> Phosphatidylglycerophosphate (dihexadec-9-enoyl, n-C16:1) + H+ + CMP  (cytosol)
   Genes: ECs2650

54. Phosphatidylglycerol phosphate phosphatase (n-C16:1), EC 3.1.3.27
   Phosphatidylglycerophosphate (dihexadec-9-enoyl, n-C16:1) + H2O -> Phosphate + Phosphatidylglycerol (dihexadec-9-enoyl, n-C16:1)  (cytosol)
   Genes: ECs1851 or ECs0471

55. Cyclopropane fatty acid synthase (Phosphatidylglycerol, n-C16:0), EC 2.1.1.79
   Phosphatidylglycerol (dihexadec-9-enoyl, n-C16:1) + 2 S-Adenosyl-L-methionine -> 2 S-Adenosyl-L-homocysteine + 2 H+ + cyclopropane phosphatidylglycerol (dihexadec-9,10-cyclo-anoyl, n-C16:0 cyclo)  (cytosol)
   Genes: ECs2370

56. Lysophospholipase L2 (acyltransferase, 2-acyl-glycerophosphoethanolamine, n-C16:1)
   2-Acyl-sn-glycero-3-phosphoethanolamine (n-C16:1) + Phosphatidylglycerol (dihexadec-9-enoyl, n-C16:1) -> sn-Glycero-3-phosphoethanolamine + acyl phosphatidylglycerol (n-C16:1)  (cytosol)
   Genes: ECs4755

57. Lysophospholipase L2 (acyltransferase, 2-acyl-glycerophosphoglycerol, n-C16:1)
   2-Acyl-sn-glycero-3-phosphoglycerol (n-C16:1) + Phosphatidylglycerol (dihexadec-9-enoyl, n-C16:1) -> acyl phosphatidylglycerol (n-C16:1) + Glycerophosphoglycerol  (cytosol)
   Genes: ECs4755

58. Phosphatidylserine syntase (n-C16:1), EC 2.7.8.8
   CDP-1,2-dihexadec-9-enoylglycerol + L-Serine -> H+ + phosphatidylserine (dihexadec-9-enoyl, n-C16:1) + CMP  (cytosol)
   Genes: ECs3452

59. Phosphatidylserine decarboxylase (n-C16:1), EC 4.1.1.65
   H+ + phosphatidylserine (dihexadec-9-enoyl, n-C16:1) -> CO2 + phosphatidylethanolamine (dihexadec-9enoyl, n-C16:1)  (cytosol)
   Genes: ECs5139

60. Cyclopropane fatty acid synthase (Phosphatidylethanolamine, n-C16:0), EC 2.1.1.79
   2 S-Adenosyl-L-methionine + phosphatidylethanolamine (dihexadec-9enoyl, n-C16:1) -> cyclopropane phosphatidylethanolamine (dihexadec-9,10-cyclo-anoyl, n-C16:0 cyclo) + 2 H+ + 2 S-Adenosyl-L-homocysteine  (cytosol)
   Genes: ECs2370

61. Acyl-phosphate:glycerol-3-phosphate acyltransferase (C18:0)
   Glycerol 3-phosphate + Octadecanoyl-phosphate (n-C18:0) -> Phosphate + H+ + 1-octadecanoyl-sn-glycerol 3-phosphate  (cytosol)
   Genes: ECs3942

62. 1-octadecanoyl-sn-glycerol 3-phosphate O-acyltransferase (n-C18:0), EC 2.3.1.51
   Octadecanoyl-ACP (n-C18:0ACP) + 1-octadecanoyl-sn-glycerol 3-phosphate -> acyl carrier protein + 1,2-dioctadecanoyl-sn-glycerol 3-phosphate  (cytosol)
   Genes: ECs3902

63. CDP-diacylglycerol synthetase (n-C18:0), EC 2.7.7.41
   H+ + CTP + 1,2-dioctadecanoyl-sn-glycerol 3-phosphate -> CDP-1,2-dioctadecanoylglycerol + Diphosphate  (cytosol)
   Genes: ECs0177

64. CDP-Diacylglycerol pyrophostatase (n-C18:0), EC 3.6.1.26
   CDP-1,2-dioctadecanoylglycerol + H2O -> CMP + 2 H+ + 1,2-dioctadecanoyl-sn-glycerol 3-phosphate  (cytosol)
   Genes: ECs4843

65. Phosphatidate phosphatase (n-C18:0)
   1,2-dioctadecanoyl-sn-glycerol 3-phosphate + H2O -> Phosphate + 1,2-Diacyl-sn-glycerol (dioctadecanoyl, n-C18:0)  (cytosol)
   Genes: ECs1851

66. Diacylglycerol kinase (n-C18:0)
   1,2-Diacyl-sn-glycerol (dioctadecanoyl, n-C18:0) + ATP -> H+ + 1,2-dioctadecanoyl-sn-glycerol 3-phosphate + ADP  (cytosol)
   Genes: ECs5025

67. Phosphatidylglycerol synthase (n-C18:0), EC 2.7.8.5
   CDP-1,2-dioctadecanoylglycerol + Glycerol 3-phosphate -> CMP + H+ + Phosphatidylglycerophosphate (dioctadecanoyl, n-C18:0)  (cytosol)
   Genes: ECs2650

68. Phosphatidylglycerol phosphate phosphatase (n-C18:0), EC 3.1.3.27
   H2O + Phosphatidylglycerophosphate (dioctadecanoyl, n-C18:0) -> Phosphate + Phosphatidylglycerol (dioctadecanoyl, n-C18:0)  (cytosol)
   Genes: ECs0471 or ECs1851

69. Lysophospholipase L2 (acyltransferase, 2-acyl-glycerophosphoethanolamine, n-C18:0)
   2-Acyl-sn-glycero-3-phosphoethanolamine (n-C18:0) + Phosphatidylglycerol (dioctadecanoyl, n-C18:0) -> acyl phosphatidylglycerol (n-C18:0) + sn-Glycero-3-phosphoethanolamine  (cytosol)
   Genes: ECs4755

70. Lysophospholipase L2 (acyltransferase, 2-acyl-glycerophosphoglycerol, n-C18:0)
   2-Acyl-sn-glycero-3-phosphoglycerol (n-C18:0) + Phosphatidylglycerol (dioctadecanoyl, n-C18:0) -> Glycerophosphoglycerol + acyl phosphatidylglycerol (n-C18:0)  (cytosol)
   Genes: ECs4755

71. Phosphatidylserine syntase (n-C18:0), EC 2.7.8.8
   CDP-1,2-dioctadecanoylglycerol + L-Serine -> CMP + H+ + phosphatidylserine (dioctadecanoyl, n-C18:0)  (cytosol)
   Genes: ECs3452

72. Phosphatidylserine decarboxylase (n-C18:0), EC 4.1.1.65
   H+ + phosphatidylserine (dioctadecanoyl, n-C18:0) -> CO2 + phosphatidylethanolamine (dioctadecanoyl, n-C18:0)  (cytosol)
   Genes: ECs5139

73. Acyl-phosphate:glycerol-3-phosphate acyltransferase (C18:1)
   Octadecanoyl-phosphate (n-C18:1) + Glycerol 3-phosphate -> Phosphate + 1-octadec-11-enoyl-sn-glycerol 3-phosphate + H+  (cytosol)
   Genes: ECs3942

74. 1-octadec-7-enoyl-sn-glycerol 3-phosphate O-acyltransferase (n-C18:1), EC 2.3.1.51
   cis-octadec-11-enoyl-[acyl-carrier protein] (n-C18:1) + 1-octadec-11-enoyl-sn-glycerol 3-phosphate -> acyl carrier protein + 1,2-dioctadec-11-enoyl-sn-glycerol 3-phosphate  (cytosol)
   Genes: ECs3902

75. CDP-diacylglycerol synthetase (n-C18:1), EC 2.7.7.41
   CTP + H+ + 1,2-dioctadec-11-enoyl-sn-glycerol 3-phosphate -> Diphosphate + CDP-1,2-dioctadec-11-enoylglycerol  (cytosol)
   Genes: ECs0177

76. CDP-Diacylglycerol pyrophostatase (n-C18:1), EC 3.6.1.26
   CDP-1,2-dioctadec-11-enoylglycerol + H2O -> 1,2-dioctadec-11-enoyl-sn-glycerol 3-phosphate + 2 H+ + CMP  (cytosol)
   Genes: ECs4843

77. Phosphatidate phosphatase (n-C18:1)
   1,2-dioctadec-11-enoyl-sn-glycerol 3-phosphate + H2O -> 1,2-Diacyl-sn-glycerol (dioctadec-11-enoyl, n-C18:1) + Phosphate  (cytosol)
   Genes: ECs1851

78. Diacylglycerol kinase (n-C18:1)
   1,2-Diacyl-sn-glycerol (dioctadec-11-enoyl, n-C18:1) + ATP -> 1,2-dioctadec-11-enoyl-sn-glycerol 3-phosphate + H+ + ADP  (cytosol)
   Genes: ECs5025

79. Phosphatidylglycerol synthase (n-C18:1), EC 2.7.8.5
   CDP-1,2-dioctadec-11-enoylglycerol + Glycerol 3-phosphate -> CMP + H+ + Phosphatidylglycerophosphate (dioctadec-11-enoyl, n-C18:1)  (cytosol)
   Genes: ECs2650

80. Phosphatidylglycerol phosphate phosphatase (n-C18:1), EC 3.1.3.27
   Phosphatidylglycerophosphate (dioctadec-11-enoyl, n-C18:1) + H2O -> Phosphate + Phosphatidylglycerol (dioctadec-11-enoyl, n-C18:1)  (cytosol)
   Genes: ECs1851 or ECs0471

81. Cyclopropane fatty acid synthase (Phosphatidylglycerol, n-C18:0), EC 2.1.1.79
   2 S-Adenosyl-L-methionine + Phosphatidylglycerol (dioctadec-11-enoyl, n-C18:1) -> 2 S-Adenosyl-L-homocysteine + cyclopropane phosphatidylglycerol (dioctadec-11,12-cyclo-anoyl, n-C18:0 cyclo) + 2 H+  (cytosol)
   Genes: ECs2370

82. Lysophospholipase L2 (acyltransferase, 2-acyl-glycerophosphoethanolamine, n-C18:1)
   Phosphatidylglycerol (dioctadec-11-enoyl, n-C18:1) + 2-Acyl-sn-glycero-3-phosphoethanolamine (n-C18:1) -> acyl phosphatidylglycerol (n-C18:1) + sn-Glycero-3-phosphoethanolamine  (cytosol)
   Genes: ECs4755

83. Lysophospholipase L2 (acyltransferase, 2-acyl-glycerophosphoglycerol, n-C18:1)
   Phosphatidylglycerol (dioctadec-11-enoyl, n-C18:1) + 2-Acyl-sn-glycero-3-phosphoglycerol (n-C18:1) -> acyl phosphatidylglycerol (n-C18:1) + Glycerophosphoglycerol  (cytosol)
   Genes: ECs4755

84. Phosphatidylserine syntase (n-C18:1), EC 2.7.8.8
   L-Serine + CDP-1,2-dioctadec-11-enoylglycerol -> CMP + H+ + phosphatidylserine (dioctadec-11-enoyl, n-C18:1)  (cytosol)
   Genes: ECs3452

85. Phosphatidylserine decarboxylase (n-C18:1), EC 4.1.1.65
   H+ + phosphatidylserine (dioctadec-11-enoyl, n-C18:1) -> CO2 + phosphatidylethanolamine (dioctadec-11-enoyl, n-C18:1)  (cytosol)
   Genes: ECs5139

86. Cyclopropane fatty acid synthase (Phosphatidylethanolamine, n-C18:0), EC 2.1.1.79
   2 S-Adenosyl-L-methionine + phosphatidylethanolamine (dioctadec-11-enoyl, n-C18:1) -> cyclopropane phosphatidylethanolamine (dioctadec-11,12-cyclo-anoyl, n-C18:0 cyclo) + 2 H+ + 2 S-Adenosyl-L-homocysteine  (cytosol)
   Genes: ECs2370

87. Glycerol-3-phosphate acyltransferase (C12:0), EC 2.3.1.15
   Dodecanoyl-ACP (n-C12:0ACP) + Glycerol 3-phosphate -> 1-dodecanoyl-sn-glycerol 3-phosphate + acyl carrier protein  (cytosol)
   Genes: ECs1472 and ECs5024

88. Glycerol-3-phosphate acyltransferase (C14:0), EC 2.3.1.15
   Myristoyl-ACP (n-C14:0ACP) + Glycerol 3-phosphate -> acyl carrier protein + 1-tetradecanoyl-sn-glycerol 3-phosphate  (cytosol)
   Genes: ECs1472 and ECs5024

89. Glycerol-3-phosphate acyltransferase (C14:1), EC 2.3.1.15
   cis-tetradec-7-enoyl-[acyl-carrier protein] (n-C14:1) + Glycerol 3-phosphate -> acyl carrier protein + 1-tetradec-7-enoyl-sn-glycerol 3-phosphate  (cytosol)
   Genes: ECs1472 and ECs5024

90. Glycerol-3-phosphate acyltransferase (C16:0), EC 2.3.1.15
   Palmitoyl-ACP (n-C16:0ACP) + Glycerol 3-phosphate -> 1-hexadecanoyl-sn-glycerol 3-phosphate + acyl carrier protein  (cytosol)
   Genes: ECs1472 and ECs5024

91. Glycerol-3-phosphate acyltransferase (C16:1), EC 2.3.1.15
   Glycerol 3-phosphate + cis-hexadec-9-enoyl-[acyl-carrier protein] (n-C16:1) -> acyl carrier protein + 1-hexadec-9-enoyl-sn-glycerol 3-phosphate  (cytosol)
   Genes: ECs1472 and ECs5024

92. Glycerol-3-phosphate acyltransferase (C18:0), EC 2.3.1.15
   Octadecanoyl-ACP (n-C18:0ACP) + Glycerol 3-phosphate -> 1-octadecanoyl-sn-glycerol 3-phosphate + acyl carrier protein  (cytosol)
   Genes: ECs1472 and ECs5024

93. Glycerol-3-phosphate acyltransferase (C18:1), EC 2.3.1.15
   Glycerol 3-phosphate + cis-octadec-11-enoyl-[acyl-carrier protein] (n-C18:1) -> 1-octadec-11-enoyl-sn-glycerol 3-phosphate + acyl carrier protein  (cytosol)
   Genes: ECs1472 and ECs5024

94. Phosphatidylserine syntase (n-C14:0)
   L-Serine + CDP-1,2-ditetradecanoylglycerol -> phosphatidylserine (ditetradecanoyl, n-C14:0) + CMP + H+  (cytosol)
   Genes: ECs3452

95. Phosphatidylserine decarboxylase (n-C14:0)
   phosphatidylserine (ditetradecanoyl, n-C14:0) + H+ -> phosphatidylethanolamine (ditetradecanoyl, n-C14:0) + CO2  (cytosol)
   Genes: ECs5139

96. Lysophospholipase L2 (acyltransferase, 2-acyl-glycerophosphoglycerol, n-C12:0)
   Phosphatidylglycerol (didodecanoyl, n-C12:0) + 2-Acyl-sn-glycero-3-phosphoglycerol (n-C12:0) -> acyl phosphatidylglycerol (n-C12:0) + Glycerophosphoglycerol  (cytosol)
   Genes: ECs4755

97. Phosphatidylserine syntase (n-C12:0), EC 2.7.8.8
   L-Serine + CDP-1,2-didodecanoylglycerol -> phosphatidylserine (didodecanoyl, n-C12:0) + H+ + CMP  (cytosol)
   Genes: ECs3452

98. Phosphatidylserine decarboxylase (n-C12:0), EC 4.1.1.65
   phosphatidylserine (didodecanoyl, n-C12:0) + H+ -> CO2 + phosphatidylethanolamine (didodecanoyl, n-C12:0)  (cytosol)
   Genes: ECs5139

99. Acylphosphatase (C12:0)
   H2O + Dodecanoly-phosphate (n-C12:0) -> Phosphate + Dodecanoate (n-C12:0) + 2 H+  (cytosol)
   Genes: ECs1052

100. 2-acyl-glycerophospho-ethanolamine acyltransferase (n-C12:0)
   Dodecanoate (n-C12:0) + ATP + 2-Acyl-sn-glycero-3-phosphoethanolamine (n-C12:0) -> Diphosphate + AMP + phosphatidylethanolamine (didodecanoyl, n-C12:0)  (cytosol)
   Genes: ECs3693

101. 2-acyl-glycerophospho-glycerol acyltransferase (n-C12:0)
   Dodecanoate (n-C12:0) + ATP + 2-Acyl-sn-glycero-3-phosphoglycerol (n-C12:0) -> Phosphatidylglycerol (didodecanoyl, n-C12:0) + Diphosphate + AMP  (cytosol)
   Genes: ECs3693

102. Acyl-(acyl carrier protein):phosphate acyltransferase (C14:0)
   Phosphate + Myristoyl-ACP (n-C14:0ACP) + H+ -> Tetradecanoyl-phosphate (n-C14:0) + acyl carrier protein  (cytosol)
   Genes: ECs1472 and ECs1468

103. Acylphosphatase (C14:0)
   Tetradecanoyl-phosphate (n-C14:0) + H2O -> Phosphate + tetradecanoate (n-C14:0) + 2 H+  (cytosol)
   Genes: ECs1052

104. 2-acyl-glycerophospho-ethanolamine acyltransferase (n-C14:0)
   ATP + tetradecanoate (n-C14:0) + 2-Acyl-sn-glycero-3-phosphoethanolamine (n-C14:0) -> Diphosphate + AMP + phosphatidylethanolamine (ditetradecanoyl, n-C14:0)  (cytosol)
   Genes: ECs3693

105. 2-acyl-glycerophospho-glycerol acyltransferase (n-C14:0)
   2-Acyl-sn-glycero-3-phosphoglycerol (n-C14:0) + tetradecanoate (n-C14:0) + ATP -> Diphosphate + AMP + Phosphatidylglycerol (ditetradecanoyl, n-C14:0)  (cytosol)
   Genes: ECs3693

106. Acyl-(acyl carrier protein):phosphate acyltransferase (C14:1)
   Phosphate + cis-tetradec-7-enoyl-[acyl-carrier protein] (n-C14:1) + H+ -> Tetradecanoyl-phosphate (n-C14:1) + acyl carrier protein  (cytosol)
   Genes: ECs1472 and ECs1468

107. Acylphosphatase (C14:1)
   Tetradecanoyl-phosphate (n-C14:1) + H2O -> Phosphate + tetradecenoate (n-C14:1) + 2 H+  (cytosol)
   Genes: ECs1052

108. 2-acyl-glycerophospho-ethanolamine acyltransferase (n-C14:1)
   2-Acyl-sn-glycero-3-phosphoethanolamine (n-C14:1) + tetradecenoate (n-C14:1) + ATP -> phosphatidylethanolamine (ditetradec-7-enoyl, n-C14:1) + Diphosphate + AMP  (cytosol)
   Genes: ECs3693

109. 2-acyl-glycerophospho-glycerol acyltransferase (n-C14:1)
   tetradecenoate (n-C14:1) + 2-Acyl-sn-glycero-3-phosphoglycerol (n-C14:1) + ATP -> Phosphatidylglycerol (ditetradec-7-enoyl, n-C14:1) + Diphosphate + AMP  (cytosol)
   Genes: ECs3693

110. Acyl-(acyl carrier protein):phosphate acyltransferase (C16:0)
   Phosphate + Palmitoyl-ACP (n-C16:0ACP) + H+ -> Hexadecanoyl-phosphate (n-C16:0) + acyl carrier protein  (cytosol)
   Genes: ECs1472 and ECs1468

111. Acylphosphatase (C16:0)
   H2O + Hexadecanoyl-phosphate (n-C16:0) -> Phosphate + Hexadecanoate (n-C16:0) + 2 H+  (cytosol)
   Genes: ECs1052

112. 2-acyl-glycerophospho-ethanolamine acyltransferase (n-C16:0), EC 2.3.1.40
   Hexadecanoate (n-C16:0) + 2-Acyl-sn-glycero-3-phosphoethanolamine (n-C16:0) + ATP -> phosphatidylethanolamine (dihexadecanoyl, n-C16:0) + AMP + Diphosphate  (cytosol)
   Genes: ECs3693

113. 2-acyl-glycerophospho-glycerol acyltransferase (n-C16:0)
   Hexadecanoate (n-C16:0) + 2-Acyl-sn-glycero-3-phosphoglycerol (n-C16:0) + ATP -> Phosphatidylglycerol (dihexadecanoyl, n-C16:0) + AMP + Diphosphate  (cytosol)
   Genes: ECs3693

114. Acyl-(acyl carrier protein):phosphate acyltransferase (C16:1)
   Phosphate + H+ + cis-hexadec-9-enoyl-[acyl-carrier protein] (n-C16:1) -> Hexadecanoyl-phosphate (n-C16:1) + acyl carrier protein  (cytosol)
   Genes: ECs1472 and ECs1468

115. Acylphosphatase (C16:1)
   H2O + Hexadecanoyl-phosphate (n-C16:1) -> Phosphate + Hexadecenoate (n-C16:1) + 2 H+  (cytosol)
   Genes: ECs1052

116. 2-acyl-glycerophospho-ethanolamine acyltransferase (n-C16:1)
   Hexadecenoate (n-C16:1) + 2-Acyl-sn-glycero-3-phosphoethanolamine (n-C16:1) + ATP -> Diphosphate + AMP + phosphatidylethanolamine (dihexadec-9enoyl, n-C16:1)  (cytosol)
   Genes: ECs3693

117. 2-acyl-glycerophospho-glycerol acyltransferase (n-C16:1)
   Hexadecenoate (n-C16:1) + ATP + 2-Acyl-sn-glycero-3-phosphoglycerol (n-C16:1) -> Diphosphate + AMP + Phosphatidylglycerol (dihexadec-9-enoyl, n-C16:1)  (cytosol)
   Genes: ECs3693

118. Acyl-(acyl carrier protein):phosphate acyltransferase (C18:0)
   Phosphate + Octadecanoyl-ACP (n-C18:0ACP) + H+ -> Octadecanoyl-phosphate (n-C18:0) + acyl carrier protein  (cytosol)
   Genes: ECs1472 and ECs1468

119. Acylphosphatase (C18:0)
   H2O + Octadecanoyl-phosphate (n-C18:0) -> octadecanoate (n-C18:0) + Phosphate + 2 H+  (cytosol)
   Genes: ECs1052

120. 2-acyl-glycerophospho-ethanolamine acyltransferase (n-C18:0), EC 2.3.1.40
   2-Acyl-sn-glycero-3-phosphoethanolamine (n-C18:0) + octadecanoate (n-C18:0) + ATP -> Diphosphate + AMP + phosphatidylethanolamine (dioctadecanoyl, n-C18:0)  (cytosol)
   Genes: ECs3693

121. 2-acyl-glycerophospho-glycerol acyltransferase (n-C18:0)
   octadecanoate (n-C18:0) + 2-Acyl-sn-glycero-3-phosphoglycerol (n-C18:0) + ATP -> Diphosphate + AMP + Phosphatidylglycerol (dioctadecanoyl, n-C18:0)  (cytosol)
   Genes: ECs3693

122. Acyl-(acyl carrier protein):phosphate acyltransferase (C18:1)
   Phosphate + H+ + cis-octadec-11-enoyl-[acyl-carrier protein] (n-C18:1) -> Octadecanoyl-phosphate (n-C18:1) + acyl carrier protein  (cytosol)
   Genes: ECs1472 and ECs1468

123. Acylphosphatase (C18:1)
   H2O + Octadecanoyl-phosphate (n-C18:1) -> Phosphate + 2 H+ + octadecenoate (n-C18:1)  (cytosol)
   Genes: ECs1052

124. 2-acyl-glycerophospho-ethanolamine acyltransferase (n-C18:1)
   octadecenoate (n-C18:1) + ATP + 2-Acyl-sn-glycero-3-phosphoethanolamine (n-C18:1) -> Diphosphate + AMP + phosphatidylethanolamine (dioctadec-11-enoyl, n-C18:1)  (cytosol)
   Genes: ECs3693